Synthesis and degradation of ketone bodies in Clostridium difficile (strain CD196)
Subsystem of Path2Models BMID000000140775, a genome-scale metabolic model of Clostridium difficile (strain CD196). It holds 3 reactions and 7 genes.
The model assigns no subsystems; reactions are grouped by the KEGG pathway of their KEGG reaction, so a group may be only a fragment of its pathway. Arrows are two-way because the pipeline did not curate directions.

- CoA + acetoacetyl-CoA(4-) ⇌ 2 acetyl-CoA(4-) in the intracellular. Acetyl-CoA:acetyl-CoA C-acetyltransferase (EC 2.3.1.16, 2.3.1.9), encoded by CD196_0936 or CD196_2517 or CD196_2758.
- acetoacetate + acetyl-CoA(4-) ⇌ (3S)-3-hydroxy-3-methylglutaryl-CoA(5-) in the intracellular. (S)-3-hydroxy-3-methylglutaryl-CoA acetoacetate-lyase (acetyl-CoA-forming) (EC 4.1.3.4), encoded by CD196_0747 or MetaCyc_GJED_831_MONOMER.
- (R)-3-hydroxybutanoate + NAD(+) ⇌ H(+) + NADH(2-) + acetoacetate in the intracellular. (R)-3-Hydroxybutanoate:NAD+ oxidoreductase (EC 1.1.1.30), encoded by CD196_2520 or MetaCyc_GJED_2607_MONOMER.

Genes: CD196_0936, CD196_2517, CD196_2758, CD196_0747, MetaCyc_GJED_831_MONOMER, CD196_2520, MetaCyc_GJED_2607_MONOMER